One subsystem of KBase model GCF_000973085.1, a genome-scale metabolic model of Sneathia vaginalis: 7 reactions and 2 genes.
The model file names no subsystems; reactions are grouped by the subsystem or pathway that their identifiers have in BiGG, VMH, KEGG or MetaCyc, so a group may be only a fragment of its pathway.

1. L-glutamate 5-semialdehyde dehydratase (spontaneous)
   L-Glutamate5-semialdehyde → H2O + H+ + 1-Pyrroline-5-carboxylate  (cytosol)

2. L-Arginine iminohydrolase, EC 3.5.3.6
   H2O + L-Arginine ⇌ NH3 + Citrulline  (cytosol)
   Genes: arcA

3. Carbamoyl-phosphate:L-ornithine carbamoyltransferase, EC 2.1.3.3
   Ornithine + Carbamoylphosphate → Phosphate + H+ + Citrulline  (cytosol)
   Genes: argF

4. L-ornithine carboxy-lyase (putrescine-forming), EC 4.1.1.17
   Ornithine + H+ → CO2 + Putrescine  (cytosol)

5. L-1-Pyrroline-3-hydroxy-5-carboxylate:NAD+ oxidoreductase, EC 1.5.1.12
   NADH + H+ + 4-Hydroxy-L-glutamate → 2 H2O + NAD + 3-Hydroxy-L-1-pyrroline-5-carboxylate  (cytosol)

6. trans-4-Hydroxy-L-proline:NAD+ 5-oxidoreductase, EC 1.5.1.2
   NADH + 2 H+ + 3-Hydroxy-L-1-pyrroline-5-carboxylate → NAD + trans-4-Hydroxy-L-proline  (cytosol)

7. L-Proline,2-oxoglutarate:oxygen oxidoreductase (4-hydroxylating), EC 1.14.11.2, 1.14.11.57
   CO2 + Succinate + trans-4-Hydroxy-L-proline → O2 + 2-Oxoglutarate + L-Proline  (cytosol)

Subsystem: Arginine and proline metabolism